Degradation of aromatic compounds - Corynebacterium aurimucosum
KEGG pathway car01220
Organism: Corynebacterium aurimucosum (Prokaryotes > Bacteria > Actinomycetota > Corynebacterium)
Projected from a reference pathway through KEGG orthologs, so not all of it need apply to this organism.
Class: Pathway map

Reactions
* 2-Hydroxy-5-carboxymethylmuconate semialdehyde => 5-Carboxymethyl-2-hydroxymuconate. 2-Hydroxy-5-carboxymethylmuconate semialdehyde + NAD+ + H2O <=> 5-Carboxymethyl-2-hydroxymuconate + NADH + H+ (R04418, EC 1.2.1.60). Catalysed by 5-carboxymethyl-2-hydroxymuconic-semialdehyde dehydrogenase: hpaE (cauri_2499).
